C5-Branched dibasic acid metabolism - Pseudomonas oryzihabitans USDA-ARS-USMARC-56511
KEGG pathway por00660
Organism: Pseudomonas oryzihabitans USDA-ARS-USMARC-56511 (Prokaryotes > Bacteria > other Gammaproteobacteria > Pseudomonas)
Projected from a reference pathway through KEGG orthologs, so not all of it need apply to this organism.
Class: Metabolism > Carbohydrate metabolism

Isoleucine biosynthesis, pyruvate => 2-oxobutanoate (module M00535, partly present):
1) Pyruvate => (R)-2-Methylmalate. Reaction R07399. No gene is listed for this step.
2) (R)-2-Methylmalate <=> 2-Methylmaleate. (R)-2-Methylmalate <=> 2-Methylmaleate + H2O (R03896, EC 4.2.1.35). Catalysed by 3-isopropylmalate/(R)-2-methylmalate dehydratase large subunit: APT59_12740; 3-isopropylmalate/(R)-2-methylmalate dehydratase small subunit: APT59_12735.
3) 2-Methylmaleate <=> D-erythro-3-Methylmalate. 2-Methylmaleate + H2O <=> D-erythro-3-Methylmalate (R03898, EC 4.2.1.35). Catalysed by 3-isopropylmalate/(R)-2-methylmalate dehydratase large subunit: APT59_12740; 3-isopropylmalate/(R)-2-methylmalate dehydratase small subunit: APT59_12735.
4) D-erythro-3-Methylmalate <=> 2-Oxobutanoate. 2-Oxobutanoate + CO2 + NADH + H+ <=> D-erythro-3-Methylmalate + NAD+ (R00994, EC 1.1.1.85). Catalysed by 3-isopropylmalate dehydrogenase: APT59_09430, APT59_12725.

Further reactions:
  Pyruvate => (S)-2-Acetolactate. (S)-2-Acetolactate + CO2 <=> 2 Pyruvate (R00226, EC 2.2.1.6). Catalysed by acetolactate synthase I/II/III large subunit: APT59_02155, APT59_06545, APT59_09600; acetolactate synthase I/III small subunit: ilvH (APT59_02160).
  trans-Aconitate <=> cis-Aconitate (R02244, EC 5.3.3.7). Catalysed by aconitate Delta-isomerase: APT59_12225.
  Itaconate <=> Itaconyl-CoA. ATP + Itaconate + CoA <=> ADP + Orthophosphate + Itaconyl-CoA (R02404, EC 6.2.1.5). Catalysed by succinyl-CoA synthetase alpha subunit: APT59_07000; succinyl-CoA synthetase beta subunit: sucC (APT59_06995).
